AGORA2 Campylobacter coli Z156: Geraniol degradation
Organism: Campylobacter coli Z156
3 reactions and 4 genes.

reaction | equation | compartment | EC | gene rule | PMID
geranoyl-CoA:carbon-dioxide ligase (ADP-forming) | ATP + cis-Geranyl-CoA + Bicarbonate ⇌ ADP + proton + Isohexenyl-glutaconyl-CoA + hydrogenphosphate | cytosol | - | CCO99_RS05640 | -
geranial:NAD+ oxidoreductase | Water + Nicotinamide adenine dinucleotide + trans-Citral ⇌ Geranic acid + 2 proton + Nicotinamide adenine dinucleotide - reduced | cytosol | - | WP_002783302.1 or CCO99_RS03200 | -
3-hydroxy-5-methylhex-4-enoyl-CoA:NAD+ oxidoreductase | 3-Hydroxy-5-methylhex-4-enoyl-CoA + Nicotinamide adenine dinucleotide ⇌ 5-Methyl-3-oxo-4-hexenoyl-CoA + proton + Nicotinamide adenine dinucleotide - reduced | cytosol | - | WP_002782231.1 | -

Genes: CCO99_RS05640, WP_002783302.1, CCO99_RS03200, WP_002782231.1